One subsystem of KBase model GCF_000010125.1, a genome-scale metabolic model of Staphylococcus saprophyticus subsp. saprophyticus ATCC 15305 = NCTC 7292: 23 reactions and 23 genes.
The model file names no subsystems; reactions are grouped by the subsystem or pathway that their identifiers have in BiGG, VMH, KEGG or MetaCyc, so a group may be only a fragment of its pathway.

1. Spermidine acetyltransferase (N8), EC 2.3.1.57
   Acetyl-CoA + Spermidine -> CoA + H+ + N8-Acetylspermidine  (cytosol)
   Genes: SSP_RS05345

2. 4-Guanidinobutanamide amidohydrolase, EC 3.5.1.4
   H2O + 4-Guanidinobutanamide -> NH3 + 4-Guanidinobutanoate  (cytosol)
   Genes: SSP_RS04195

3. L-arginine carboxy-lyase (agmatine-forming), EC 4.1.1.19
   L-Arginine + H+ -> CO2 + Agmatine  (cytosol)
   Genes: SSP_RS11450

4. L-Arginine amidinohydrolase, EC 3.5.3.1
   H2O + L-Arginine -> Ornithine + Urea  (cytosol)
   Genes: SSP_RS00620 and rocF [SSP_RS03560]

5. N2-Acetyl-L-ornithine:L-glutamate N-acetyltransferase, EC 2.3.1.35
   L-Glutamate + N-Acetylornithine <-> Ornithine + N-Acetyl-L-glutamate  (cytosol)
   Genes: argJ [SSP_RS01080]

6. L-ornithine ammonia-lyase (cyclizing; L-proline-forming), EC 4.3.1.12
   Ornithine -> NH3 + L-Proline  (cytosol)
   Genes: SSP_RS10975

7. Proline dehydrogenase, EC 1.5.99.8
   FAD + L-Proline <-> FADH2 + 1-Pyrroline-5-carboxylate  (cytosol)
   Genes: SSP_RS05130

8. L-glutamate 5-semialdehyde dehydratase (spontaneous)
   L-Glutamate5-semialdehyde <-> H2O + H+ + 1-Pyrroline-5-carboxylate  (cytosol)

9. L-Proline:NADP+ 5-oxidoreductase, EC 1.5.1.2
   NADP + L-Proline <-> NADPH + 2 H+ + 1-Pyrroline-5-carboxylate  (cytosol)
   Genes: proC [SSP_RS06365]

10. L-Proline:NAD+ 5-oxidoreductase, EC 1.5.1.2
   NAD + L-Proline <-> NADH + 2 H+ + 1-Pyrroline-5-carboxylate  (cytosol)
   Genes: proC [SSP_RS06365]

11. N2-Acetyl-L-ornithine amidohydrolase, EC 3.5.1.14, 3.5.1.16
   H2O + N-Acetylornithine <-> Acetate + Ornithine  (cytosol)
   Genes: SSP_RS01680 and SSP_RS01090

12. L-Ornithine:2-oxo-acid aminotransferase, EC 2.6.1.13
   2-Oxoglutarate + Ornithine <-> L-Glutamate + L-Glutamate5-semialdehyde  (cytosol)
   Genes: rocD [SSP_RS01070]

13. Acetyl-CoA:L-glutamate N-acetyltransferase, EC 2.3.1.1
   Acetyl-CoA + L-Glutamate -> CoA + H+ + N-Acetyl-L-glutamate  (cytosol)
   Genes: argJ [SSP_RS01080] and SSP_RS01010

14. ATP:N-acetyl-L-glutamate 5-phosphotransferase, EC 2.7.2.8
   ATP + N-Acetyl-L-glutamate <-> ADP + n-acetylglutamyl-phosphate  (cytosol)
   Genes: argB [SSP_RS01085]

15. N-acetyl-L-glutamate-5-semialdehyde:NADP+ 5-oxidoreductase (phosphrylating), EC 1.2.1.38
   NADPH + H+ + n-acetylglutamyl-phosphate -> NADP + Phosphate + 2-Acetamido-5-oxopentanoate  (cytosol)
   Genes: argC [SSP_RS01075]

16. L-Glutamate 5-semialdehyde:NAD+ oxidoreductase, EC 1.2.1.88, 1.5.1.12
   H2O + NAD + L-Glutamate5-semialdehyde -> NADH + L-Glutamate + 2 H+  (cytosol)
   Genes: pruA [SSP_RS01515]

17. Carbamoyl-phosphate:L-ornithine carbamoyltransferase, EC 2.1.3.3
   Ornithine + Carbamoylphosphate -> Phosphate + H+ + Citrulline  (cytosol)
   Genes: argF [SSP_RS01130]

18. L-ornithine carboxy-lyase (putrescine-forming), EC 4.1.1.17
   Ornithine + H+ -> CO2 + Putrescine  (cytosol)

19. trans-4-Hydroxy-L-proline:(acceptor) oxidoreductase, EC 1.5.-.-
   FAD + trans-4-Hydroxy-L-proline <-> FADH2 + 3-Hydroxy-L-1-pyrroline-5-carboxylate  (cytosol)
   Genes: SSP_RS05130

20. 4-Aminobutyraldehyde:NAD+ oxidoreductase, EC 1.2.1.3
   H2O + NADP + 4-Aminobutanal -> NADPH + 2 H+ + GABA  (cytosol)
   Genes: SSP_RS04320 and SSP_RS03765

21. 4-aminobutanal:NAD+ 1-oxidoreductase, EC 1.2.1.-, 1.2.1.19, 1.2.1.3
   H2O + NAD + 4-Aminobutanal -> NADH + 2 H+ + GABA  (cytosol)
   Genes: SSP_RS04320 and SSP_RS03765

22. Urea-1-carboxylate amidohydrolase, EC 3.5.1.54
   H2O + 3 H+ + Allophanate -> 2 CO2 + 2 NH3  (cytosol)
   Genes: SSP_RS10030 and pxpB [SSP_RS05870] and SSP_RS05875 and pxpB [SSP_RS10035]

23. L-Arginine,NADPH:oxygen oxidoreductase (N-(omega)-hydroxyarginine-forming), EC 1.14.13.39
   NADPH + O2 + L-Arginine + H+ -> H2O + NADP + N-(omega)-Hydroxyarginine  (cytosol)
   Genes: SSP_RS04350

Genes: argJ, SSP_RS01010, SSP_RS05345, SSP_RS10975, SSP_RS05130, SSP_RS04195, SSP_RS11450, argB, SSP_RS00620, rocF, proC, SSP_RS01680, SSP_RS01090, SSP_RS04320, SSP_RS03765, rocD, argC, pruA, SSP_RS10030, pxpB, SSP_RS05875, argF, SSP_RS04350

Subsystem: Arginine and proline metabolism